Glycerophospholipid metabolism in Clostridium clostridioforme CM201
Subsystem of AGORA2 Clostridium clostridioforme CM201, a genome-scale metabolic model of Clostridium clostridioforme CM201, version 2.01. It holds 121 reactions and 29 genes.

1. 14-methyl-hexa-decanoyl-ACP[acyl-carrier-protein] transferase (AIHPDCOATA), EC 2.3.1.180
   14-methyl-hexa-decanoyl-ACP + CoA <-> acyl carrier protein + fa12coa,Anteiso-C17:0 CoA Anteisoheptadecanoyl-CoA  (cytosol)
   Genes: g.32465.CDS.1792
   MetaNetX MNXR53361

2. 2-methylbutanoyl-CoA[acyl-carrier-protein] transferase (2MBCOATA), EC 2.3.1.180
   2-methylbutanoyl-CoA(4-) + acyl carrier protein <-> 2-methylbutanoyl-ACP,2-methylbutyryl-ACP + CoA  (cytosol)
   Genes: g.32465.CDS.1792
   MetaNetX MNXR53357

3. 12-methyl-tetra-decanoyl-ACP[acyl-carrier-protein] transferase (AIPDCOATA), EC 2.3.1.180
   12-methyl-tetra-decanoyl-ACP + CoA <-> acyl carrier protein + fa4coa,Anteiso-C15:0 CoA Anteisopentadecanoyl-CoA  (cytosol)
   Genes: g.32465.CDS.1792
   MetaNetX MNXR53360

4. 2-methylpropionyl-CoA[acyl-carrier-protein] transferase (IBCOATA), EC 2.3.1.180
   acyl carrier protein + isobutyryl-CoA(4-) <-> 2-methylpropionyl-ACP,isobutyryl-ACP + CoA  (cytosol)
   Genes: g.32465.CDS.1792
   MetaNetX MNXR53359

5. 14-methyl-pentadecanoyl-ACP[acyl-carrier-protein] transferase (IHDCOATA), EC 2.3.1.180
   14-methyl-pentadecanoyl-ACP + CoA <-> acyl carrier protein + fa6coa,Iso-C16:0 CoA Isohexadecanoyl-CoA  (cytosol)
   Genes: g.32465.CDS.1792
   MetaNetX MNXR53365

6. 15-methyl-hexa-decanoyl-ACP[acyl-carrier-protein] transferase (IHPDCOATA), EC 2.3.1.180
   15-methyl-hexa-decanoyl-ACP + CoA <-> acyl carrier protein + fa11coa, Iso-C17:0 CoA Isoheptadecanoyl-CoA  (cytosol)
   Genes: g.32465.CDS.1792
   MetaNetX MNXR53363

7. 13-methyl-tetra-decanoyl-ACP[acyl-carrier-protein] transferase (IPDCOATA), EC 2.3.1.180
   13-methyl-tetra-decanoyl-ACP + CoA <-> acyl carrier protein + fa3coa,Iso-C15:0 CoA Isopentadecanoyl-CoA  (cytosol)
   Genes: g.32465.CDS.1792
   MetaNetX MNXR53362

8. 12-methyl-tridecanoyl-ACP[acyl-carrier-protein] transferase (ITDCOATA), EC 2.3.1.180
   12-methyl-tridecanoyl-ACP + CoA <-> acyl carrier protein + fa1coa,Iso-C14:0 CoA Isotetradecanoyl-CoA  (cytosol)
   Genes: g.32465.CDS.1792
   MetaNetX MNXR53364

9. 3-methylbutanoyl-CoA[acyl-carrier-protein] transferase (IVCOATA), EC 2.3.1.180
   acyl carrier protein + Isovaleryl-CoA <-> 3-methylbutanoyl-ACP,isovaleryl-ACP + CoA  (cytosol)
   Genes: g.32465.CDS.1792
   MetaNetX MNXR53358

10. hexadecanoyl-ACP[acyl-carrier-protein] transferase (PMTCOATA), EC 2.3.1.180
   CoA + Palmitoyl-ACP (n-C16:0ACP) <-> acyl carrier protein + Palmitoyl-CoA (n-C16:0CoA)  (cytosol)
   Genes: g.32465.CDS.1792
   MetaNetX MNXR78083

11. stearyl-ACP[acyl-carrier-protein] transferase (STCOATA), EC 2.3.1.180
   CoA + Octadecanoyl-ACP (n-C18:0ACP) <-> acyl carrier protein + Stearoyl-CoA (n-C18:0CoA)  (cytosol)
   Genes: g.32465.CDS.1792
   MetaNetX MNXR53368

12. tetradecanoyl-ACP[acyl-carrier-protein] transferase (TDCOATA), EC 2.3.1.180
   CoA + Myristoyl-ACP (n-C14:0ACP) <-> acyl carrier protein + Tetradecanoyl-CoA (n-C14:0CoA)  (cytosol)
   Genes: g.32465.CDS.1792
   MetaNetX MNXR53366

13. myristoyl-1-acylglycerol-3-phosphate O-acyltransferase (ACOAAGPAT140), EC 2.3.1.51
   1-tetradecanoyl-sn-glycerol 3-phosphate + Tetradecanoyl-CoA (n-C14:0CoA) -> CoA + 1,2-ditetradecanoyl-sn-glycerol 3-phosphate  (cytosol)
   Genes: g.32465.CDS.1109 or g.32465.CDS.1350
   MetaNetX MNXR94333

14. CDP-diacylglycerol synthetase (n-C14:0) (DASYN140), EC 2.7.7.41
   CTP + H+ + 1,2-ditetradecanoyl-sn-glycerol 3-phosphate -> CDP-1,2-ditetradecanoylglycerol + Diphosphate  (cytosol)
   Genes: g.32465.CDS.3754
   MetaNetX MNXR82152

15. Phosphatidylglycerol synthase (n-C14:0) (PGSA140), EC 2.7.8.5
   CDP-1,2-ditetradecanoylglycerol + Glycerol 3-phosphate -> CMP + H+ + Phosphatidylglycerophosphate (ditetradecanoyl, n-C14:0)  (cytosol)
   Genes: g.32465.CDS.3793 or g.32465.CDS.862
   MetaNetX MNXR69693

16. Phosphatidylserine syntase (n-C14:0) (PSSA140), EC 2.7.8.8
   CDP-1,2-ditetradecanoylglycerol + L-serine -> CMP + H+ + phosphatidylserine (ditetradecanoyl, n-C14:0)  (cytosol)
   Genes: g.32465.CDS.411
   MetaNetX MNXR69813

17. Phosphatidylserine decarboxylase (n-C14:0) (PSD140), EC 4.1.1.65
   H+ + phosphatidylserine (ditetradecanoyl, n-C14:0) -> CO2 + phosphatidylethanolamine (ditetradecanoyl, n-C14:0)  (cytosol)
   Genes: g.32465.CDS.596
   MetaNetX MNXR69802

18. stearoyl-1-acylglycerol-3-phosphate O-acyltransferase (ACOAAGPAT180), EC 2.3.1.51
   1-octadecanoyl-sn-glycerol 3-phosphate + Stearoyl-CoA (n-C18:0CoA) -> CoA + 1,2-dioctadecanoyl-sn-glycerol 3-phosphate  (cytosol)
   Genes: g.32465.CDS.1350 or g.32465.CDS.1109
   MetaNetX MNXR94334

19. CDP-diacylglycerol synthetase (n-C18:0) (DASYN180), EC 2.7.7.41
   CTP + H+ + 1,2-dioctadecanoyl-sn-glycerol 3-phosphate -> CDP-1,2-dioctadecanoylglycerol + Diphosphate  (cytosol)
   Genes: g.32465.CDS.3754
   MetaNetX MNXR82154

20. Phosphatidylglycerol synthase (n-C18:0) (PGSA180), EC 2.7.8.5
   CDP-1,2-dioctadecanoylglycerol + Glycerol 3-phosphate -> CMP + H+ + Phosphatidylglycerophosphate (dioctadecanoyl, n-C18:0)  (cytosol)
   Genes: g.32465.CDS.3793 or g.32465.CDS.862
   MetaNetX MNXR69698

21. phosphatidylglycerol phosphate phosphatase (n-C18:0) (PGPP180), EC 3.1.3.27
   H2O + Phosphatidylglycerophosphate (dioctadecanoyl, n-C18:0) -> Phosphatidylglycerol (dioctadecanoyl, n-C18:0) + phosphate  (cytosol)
   MetaNetX MNXR69686

22. stearoyl-cardiolipin synthase (CLPNS180), EC 2.7.8.-
   2 Phosphatidylglycerol (dioctadecanoyl, n-C18:0) <-> cardiolipin (tetraoctadecanoyl, n-C18:0) + Glycerol  (cytosol)
   Genes: g.32465.CDS.1904 or g.32465.CDS.3412
   MetaNetX MNXR80555

23. myristoyl-cardiolipin synthase (CLPNS140), EC 2.7.8.-
   2 Phosphatidylglycerol (ditetradecanoyl, n-C14:0) <-> cardiolipin (tetratetradecanoyl, n-C14:0) + Glycerol  (cytosol)
   Genes: g.32465.CDS.3412 or g.32465.CDS.1904
   MetaNetX MNXR94338

24. palmitoyl-cardiolipin synthase (CLPNS160), EC 2.7.8.-
   2 Phosphatidylglycerol (dihexadecanoyl, n-C16:0) <-> cardiolipin (tetrahexadecanoyl, n-C16:0) + Glycerol  (cytosol)
   Genes: g.32465.CDS.1904 or g.32465.CDS.3412
   MetaNetX MNXR80553

25. anteisopentadecanoyl-cardiolipin synthase (CLPNSAI15), EC 2.7.8.-
   2 Phosphatidylglycerol (12-methyl-tetradecanoyl, anteiso-C15) <-> cardiolipin (12-methyl-tetradecanoyl, anteiso-C15) + Glycerol  (cytosol)
   Genes: g.32465.CDS.1904 or g.32465.CDS.3412
   MetaNetX MNXR80560

26. anteisoheptadecanoyl-cardiolipin synthase (CLPNSAI17), EC 2.7.8.-
   2 Phosphatidylglycerol (14-methyl-hexadecanoyl, anteiso-C17) <-> cardiolipin (14-methyl-hexadecanoyl, anteiso-C17) + Glycerol  (cytosol)
   Genes: g.32465.CDS.3412 or g.32465.CDS.1904
   MetaNetX MNXR80557

27. isotetradecanoyl-cardiolipin synthase (CLPNSI14), EC 2.7.8.-
   2 Phosphatidylglycerol (12-methyltridecanoyl, iso-C14) <-> cardiolipin (12-methyl-tridecanoyl, iso-C14) + Glycerol  (cytosol)
   Genes: g.32465.CDS.1904 or g.32465.CDS.3412
   MetaNetX MNXR80558

28. isopentadecanoyl-cardiolipin synthase (CLPNSI15), EC 2.7.8.-
   2 Phosphatidylglycerol (13-methyltetradecanoyl, iso-C15) <-> cardiolipin (13-methyl-tetradecanoyl, iso-C15) + Glycerol  (cytosol)
   Genes: g.32465.CDS.3412 or g.32465.CDS.1904
   MetaNetX MNXR80559

29. isohexadecanoyl-cardiolipin synthase (CLPNSI16), EC 2.7.8.-
   2 Phosphatidylglycerol (14-methylpentadecanoyl, iso-C16) <-> cardiolipin (14-methyl-pentadecanoyl, iso-C16) + Glycerol  (cytosol)
   Genes: g.32465.CDS.3412 or g.32465.CDS.1904
   MetaNetX MNXR80561

30. isoheptadecanoyl-cardiolipin synthase (CLPNSI17), EC 2.7.8.-
   2 Phosphatidylglycerol (15-methyl-hexadecanoyl, iso-C17) <-> cardiolipin (15-methyl-hexadecanoyl, iso-C17) + Glycerol  (cytosol)
   Genes: g.32465.CDS.3412 or g.32465.CDS.1904
   MetaNetX MNXR80556

31. Glycerol dehydrogenase (GLYCDx), EC 1.1.1.6
   Glycerol + NAD+ -> glycerone + H+ + NADH  (cytosol)
   Genes: (g.32465.CDS.686 or g.32465.CDS.1431) or (g.32465.CDS.686 or g.32465.CDS.1431)
   MetaNetX MNXR69172

32. dihydroxyacetone kinase (DHAK), EC 2.7.1.29
   ATP + glycerone -> ADP + Dihydroxyacetone phosphate + H+  (cytosol)
   Genes: g.32465.CDS.921 or (g.32465.CDS.972 or g.32465.CDS.1898) or (g.32465.CDS.2195 or g.32465.CDS.2655)
   MetaNetX MNXR1537

33. Glycerol-3-Phosphate Dehydrogenase (NAD) (G3PD1), EC 1.1.1.94
   Glycerol 3-phosphate + NAD+ <-> Dihydroxyacetone phosphate + H+ + NADH  (cytosol)
   Genes: g.32465.CDS.3597 or g.32465.CDS.3597
   MetaNetX MNXR2438

34. Glycerol Kinase (GLYK), EC 2.7.1.30
   ATP + Glycerol -> ADP + Glycerol 3-phosphate + H+  (cytosol)
   Genes: g.32465.CDS.5644 or g.32465.CDS.652
   Rhea 21647; KEGG R00847; MetaNetX MNXR100348

35. glycerol-3-phosphate acyltransferase (C12:0) (G3PAT120), EC 2.3.1.15
   Dodecanoyl-ACP (n-C12:0ACP) + Glycerol 3-phosphate -> 1-acyl-sn-glycerol 3-phosphate(2-) + acyl carrier protein  (cytosol)
   Genes: g.32465.CDS.3868 and g.32465.CDS.4926
   MetaNetX MNXR55513

36. 1-tetradecanoyl-sn-glycerol 3-phosphate O-acyltransferase (n-C12:0) (AGPAT120), EC 2.3.1.51
   1-acyl-sn-glycerol 3-phosphate(2-) + Dodecanoyl-ACP (n-C12:0ACP) -> acyl carrier protein + 1,2-didodecanoyl-sn-glycerol 3-phosphate  (cytosol)
   Genes: g.32465.CDS.1350 or g.32465.CDS.1109
   MetaNetX MNXR68311

37. CDP-diacylglycerol synthetase (n-C12:0) (DASYN120), EC 2.7.7.41
   CTP + H+ + 1,2-didodecanoyl-sn-glycerol 3-phosphate -> CDP-1,2-didodecanoylglycerol + Diphosphate  (cytosol)
   Genes: g.32465.CDS.3754
   MetaNetX MNXR68647

38. Phosphatidylglycerol synthase (n-C12:0) (PGSA120), EC 2.7.8.5
   CDP-1,2-didodecanoylglycerol + Glycerol 3-phosphate -> CMP + H+ + Phosphatidylglycerophosphate (didodecanoyl, n-C12:0)  (cytosol)
   Genes: g.32465.CDS.862 or g.32465.CDS.3793
   MetaNetX MNXR69692

39. Phosphatidylserine syntase (n-C12:0) (PSSA120), EC 2.7.8.8
   CDP-1,2-didodecanoylglycerol + L-serine -> CMP + H+ + phosphatidylserine (didodecanoyl, n-C12:0)  (cytosol)
   Genes: g.32465.CDS.411
   MetaNetX MNXR69812

40. Phosphatidylserine decarboxylase (n-C12:0) (PSD120), EC 4.1.1.65
   H+ + phosphatidylserine (didodecanoyl, n-C12:0) -> CO2 + phosphatidylethanolamine (didodecanoyl, n-C12:0)  (cytosol)
   Genes: g.32465.CDS.596
   MetaNetX MNXR84034

41. glycerol-3-phosphate acyltransferase (C14:0) (G3PAT140), EC 2.3.1.15
   Glycerol 3-phosphate + Myristoyl-ACP (n-C14:0ACP) -> 1-tetradecanoyl-sn-glycerol 3-phosphate + acyl carrier protein  (cytosol)
   Genes: g.32465.CDS.4926 and g.32465.CDS.3868
   MetaNetX MNXR69065

42. 1-tetradecanoyl-sn-glycerol 3-phosphate O-acyltransferase (n-C14:0) (AGPAT140), EC 2.3.1.51
   1-tetradecanoyl-sn-glycerol 3-phosphate + Myristoyl-ACP (n-C14:0ACP) -> acyl carrier protein + 1,2-ditetradecanoyl-sn-glycerol 3-phosphate  (cytosol)
   Genes: g.32465.CDS.1109 or g.32465.CDS.1350
   MetaNetX MNXR81582

43. glycerol-3-phosphate acyltransferase (C14:1) (G3PAT141), EC 2.3.1.15
   Glycerol 3-phosphate + cis-tetradec-7-enoyl-[acyl-carrier protein] (n-C14:1) -> 1-tetradec-7-enoyl-sn-glycerol 3-phosphate + acyl carrier protein  (cytosol)
   Genes: g.32465.CDS.3868 and g.32465.CDS.4926
   MetaNetX MNXR69066

44. 1-tetradec-7-enoyl-sn-glycerol 3-phosphate O-acyltransferase (n-C14:1) (AGPAT141), EC 2.3.1.51
   1-tetradec-7-enoyl-sn-glycerol 3-phosphate + cis-tetradec-7-enoyl-[acyl-carrier protein] (n-C14:1) -> acyl carrier protein + 1,2-ditetradec-7-enoyl-sn-glycerol 3-phosphate  (cytosol)
   Genes: g.32465.CDS.1109 or g.32465.CDS.1350
   MetaNetX MNXR68313

45. CDP-diacylglycerol synthetase (n-C14:1) (DASYN141), EC 2.7.7.41
   CTP + H+ + 1,2-ditetradec-7-enoyl-sn-glycerol 3-phosphate -> CDP-1,2-ditetradec-7-enoylglycerol + Diphosphate  (cytosol)
   Genes: g.32465.CDS.3754
   MetaNetX MNXR68649

46. Phosphatidylglycerol synthase (n-C14:1) (PGSA141), EC 2.7.8.5
   CDP-1,2-ditetradec-7-enoylglycerol + Glycerol 3-phosphate -> CMP + H+ + Phosphatidylglycerophosphate (ditetradec-7-enoyl, n-C14:1)  (cytosol)
   Genes: g.32465.CDS.3793 or g.32465.CDS.862
   MetaNetX MNXR69694

47. Phosphatidylserine syntase (n-C14:1) (PSSA141), EC 2.7.8.8
   CDP-1,2-ditetradec-7-enoylglycerol + L-serine -> CMP + H+ + phosphatidylserine (ditetradec-7-enoyl, n-C14:1)  (cytosol)
   Genes: g.32465.CDS.411
   MetaNetX MNXR69814

48. Phosphatidylserine decarboxylase (n-C14:1) (PSD141), EC 4.1.1.65
   H+ + phosphatidylserine (ditetradec-7-enoyl, n-C14:1) -> CO2 + phosphatidylethanolamine (ditetradec-7-enoyl, n-C14:1)  (cytosol)
   Genes: g.32465.CDS.596
   MetaNetX MNXR94266

49. glycerol-3-phosphate acyltransferase (C16:0) (G3PAT160), EC 2.3.1.15
   Glycerol 3-phosphate + Palmitoyl-ACP (n-C16:0ACP) -> 1-hexadecanoyl-sn-glycerol 3-phosphate + acyl carrier protein  (cytosol)
   Genes: g.32465.CDS.4926 and g.32465.CDS.3868
   MetaNetX MNXR69067

50. palmitoyl-1-acylglycerol-3-phosphate O-acyltransferase (ACOAAGPAT160), EC 2.3.1.51
   1-hexadecanoyl-sn-glycerol 3-phosphate + Palmitoyl-CoA (n-C16:0CoA) -> CoA + 1,2-dihexadecanoyl-sn-glycerol 3-phosphate  (cytosol)
   Genes: g.32465.CDS.1109 or g.32465.CDS.1350
   MetaNetX MNXR94332

51. CDP-diacylglycerol synthetase (n-C16:0) (DASYN160), EC 2.7.7.41
   CTP + H+ + 1,2-dihexadecanoyl-sn-glycerol 3-phosphate -> CDP-1,2-dihexadecanoylglycerol + Diphosphate  (cytosol)
   Genes: g.32465.CDS.3754
   MetaNetX MNXR82153

52. Phosphatidylglycerol synthase (n-C16:0) (PGSA160), EC 2.7.8.5
   CDP-1,2-dihexadecanoylglycerol + Glycerol 3-phosphate -> CMP + H+ + Phosphatidylglycerophosphate (dihexadecanoyl, n-C16:0)  (cytosol)
   Genes: g.32465.CDS.862 or g.32465.CDS.3793
   MetaNetX MNXR69695

53. Phosphatidylserine syntase (n-C16:0) (PSSA160), EC 2.7.8.8
   CDP-1,2-dihexadecanoylglycerol + L-serine -> CMP + H+ + phosphatidylserine (dihexadecanoyl, n-C16:0)  (cytosol)
   Genes: g.32465.CDS.411
   MetaNetX MNXR69815

54. Phosphatidylserine decarboxylase (n-C16:0) (PSD160), EC 4.1.1.65
   H+ + phosphatidylserine (dihexadecanoyl, n-C16:0) -> CO2 + phosphatidylethanolamine (dihexadecanoyl, n-C16:0)  (cytosol)
   Genes: g.32465.CDS.596
   MetaNetX MNXR69804

55. 1-hexadecanoyl-sn-glycerol 3-phosphate O-acyltransferase (n-C16:0) (AGPAT160), EC 2.3.1.51
   1-hexadecanoyl-sn-glycerol 3-phosphate + Palmitoyl-ACP (n-C16:0ACP) -> acyl carrier protein + 1,2-dihexadecanoyl-sn-glycerol 3-phosphate  (cytosol)
   Genes: g.32465.CDS.1109 or g.32465.CDS.1350
   MetaNetX MNXR81583

56. glycerol-3-phosphate acyltransferase (C16:1) (G3PAT161), EC 2.3.1.15
   Glycerol 3-phosphate + cis-hexadec-9-enoyl-[acyl-carrier protein] (n-C16:1) -> 1-hexadec-9-enoyl-sn-glycerol 3-phosphate + acyl carrier protein  (cytosol)
   Genes: g.32465.CDS.3868 and g.32465.CDS.4926
   MetaNetX MNXR82925

57. 1-hexadec-7-enoyl-sn-glycerol 3-phosphate O-acyltransferase (n-C16:1) (AGPAT161), EC 2.3.1.51
   1-hexadec-9-enoyl-sn-glycerol 3-phosphate + cis-hexadec-9-enoyl-[acyl-carrier protein] (n-C16:1) -> acyl carrier protein + 1,2-dihexadec-9-enoyl-sn-glycerol 3-phosphate  (cytosol)
   Genes: g.32465.CDS.1350 or g.32465.CDS.1109
   MetaNetX MNXR81585

58. CDP-diacylglycerol synthetase (n-C16:1) (DASYN161), EC 2.7.7.41
   CTP + H+ + 1,2-dihexadec-9-enoyl-sn-glycerol 3-phosphate -> CDP-1,2-dihexadec-9-enoylglycerol + Diphosphate  (cytosol)
   Genes: g.32465.CDS.3754
   MetaNetX MNXR68652

59. Phosphatidylglycerol synthase (n-C16:1) (PGSA161), EC 2.7.8.5
   CDP-1,2-dihexadec-9-enoylglycerol + Glycerol 3-phosphate -> CMP + H+ + Phosphatidylglycerophosphate (dihexadec-9-enoyl, n-C16:1)  (cytosol)
   Genes: g.32465.CDS.3793 or g.32465.CDS.862
   MetaNetX MNXR69697

60. Phosphatidylserine syntase (n-C16:1) (PSSA161), EC 2.7.8.8
   CDP-1,2-dihexadec-9-enoylglycerol + L-serine -> CMP + H+ + phosphatidylserine (dihexadec-9-enoyl, n-C16:1)  (cytosol)
   Genes: g.32465.CDS.411
   MetaNetX MNXR69816

61. Phosphatidylserine decarboxylase (n-C16:1) (PSD161), EC 4.1.1.65
   H+ + phosphatidylserine (dihexadec-9-enoyl, n-C16:1) -> CO2 + phosphatidylethanolamine (dihexadec-9enoyl, n-C16:1)  (cytosol)
   Genes: g.32465.CDS.596
   MetaNetX MNXR84036

62. glycerol-3-phosphate acyltransferase (C18:0) (G3PAT180), EC 2.3.1.15
   Glycerol 3-phosphate + Octadecanoyl-ACP (n-C18:0ACP) -> 1-octadecanoyl-sn-glycerol 3-phosphate + acyl carrier protein  (cytosol)
   Genes: g.32465.CDS.3868 and g.32465.CDS.4926
   MetaNetX MNXR82926

63. 1-octadecanoyl-sn-glycerol 3-phosphate O-acyltransferase (n-C18:0) (AGPAT180), EC 2.3.1.51
   1-octadecanoyl-sn-glycerol 3-phosphate + Octadecanoyl-ACP (n-C18:0ACP) -> acyl carrier protein + 1,2-dioctadecanoyl-sn-glycerol 3-phosphate  (cytosol)
   Genes: g.32465.CDS.1350 or g.32465.CDS.1109
   MetaNetX MNXR81586

64. Phosphatidate phosphatase (n-C18:0) (PAPA180), EC 3.1.3.4
   H2O + 1,2-dioctadecanoyl-sn-glycerol 3-phosphate -> 1,2-Diacyl-sn-glycerol (dioctadecanoyl, n-C18:0) + phosphate  (cytosol)
   MetaNetX MNXR94236

65. glycerol-3-phosphate acyltransferase (C18:1) (G3PAT181), EC 2.3.1.15
   Glycerol 3-phosphate + cis-octadec-11-enoyl-[acyl-carrier protein] (n-C18:1) -> 1-octadec-11-enoyl-sn-glycerol 3-phosphate + acyl carrier protein  (cytosol)
   Genes: g.32465.CDS.3868 and g.32465.CDS.4926
   MetaNetX MNXR82928

66. 1-octadec-7-enoyl-sn-glycerol 3-phosphate O-acyltransferase (n-C18:1) (AGPAT181), EC 2.3.1.51
   1-octadec-11-enoyl-sn-glycerol 3-phosphate + cis-octadec-11-enoyl-[acyl-carrier protein] (n-C18:1) -> acyl carrier protein + 1,2-dioctadec-11-enoyl-sn-glycerol 3-phosphate  (cytosol)
   Genes: g.32465.CDS.1109 or g.32465.CDS.1350
   MetaNetX MNXR81588

67. CDP-diacylglycerol synthetase (n-C18:1) (DASYN181), EC 2.7.7.41
   CTP + H+ + 1,2-dioctadec-11-enoyl-sn-glycerol 3-phosphate -> CDP-1,2-dioctadec-11-enoylglycerol + Diphosphate  (cytosol)
   Genes: g.32465.CDS.3754
   MetaNetX MNXR68654

68. Phosphatidylglycerol synthase (n-C18:1) (PGSA181), EC 2.7.8.5
   CDP-1,2-dioctadec-11-enoylglycerol + Glycerol 3-phosphate -> CMP + H+ + Phosphatidylglycerophosphate (dioctadec-11-enoyl, n-C18:1)  (cytosol)
   Genes: g.32465.CDS.3793 or g.32465.CDS.862
   MetaNetX MNXR69699

69. Phosphatidylserine syntase (n-C18:1) (PSSA181), EC 2.7.8.8
   CDP-1,2-dioctadec-11-enoylglycerol + L-serine -> CMP + H+ + phosphatidylserine (dioctadec-11-enoyl, n-C18:1)  (cytosol)
   Genes: g.32465.CDS.411
   MetaNetX MNXR69818

70. Phosphatidylserine decarboxylase (n-C18:1) (PSD181), EC 4.1.1.65
   H+ + phosphatidylserine (dioctadec-11-enoyl, n-C18:1) -> CO2 + phosphatidylethanolamine (dioctadec-11-enoyl, n-C18:1)  (cytosol)
   Genes: g.32465.CDS.596
   MetaNetX MNXR69807

71. anteisopentadecanoyl-glycerol-3-phosphate O-acyltransferase (G3PATAI15), EC 2.3.1.15
   fa4coa,Anteiso-C15:0 CoA Anteisopentadecanoyl-CoA + Glycerol 3-phosphate + H+ -> 1-anteisopentadecanoyl-sn-glycerol 3-phosphate (12-methyl-tetradecanoyl, anteiso-C15) + CoA  (cytosol)
   Genes: g.32465.CDS.4926 and g.32465.CDS.3868
   MetaNetX MNXR28666

72. anteisopentadecanoyl-1-acylglycerol-3-phosphate O-acyltransferase (ACOAAGPATAI15), EC 2.3.1.51
   1-anteisopentadecanoyl-sn-glycerol 3-phosphate (12-methyl-tetradecanoyl, anteiso-C15) + fa4coa,Anteiso-C15:0 CoA Anteisopentadecanoyl-CoA -> CoA + H+ + 1,2-dianteisopentadecanoyl-sn-glycerol 3-phosphate (12-methyl-tetradecanoyl, anteiso-C15)  (cytosol)
   Genes: g.32465.CDS.1109 or g.32465.CDS.1350
   MetaNetX MNXR28675

73. anteisopentadecanoyl-phosphatidate cytidylyltransferase (DASYNAI15), EC 2.7.7.41
   CTP + H+ + 1,2-dianteisopentadecanoyl-sn-glycerol 3-phosphate (12-methyl-tetradecanoyl, anteiso-C15) -> CDP-1,2-dianteisopentadecanoylglycerol (12-methyl-tetradecanoyl, anteiso-C15) + Diphosphate  (cytosol)
   Genes: g.32465.CDS.3754
   MetaNetX MNXR80505

74. anteisopentadecanoyl-CDPdiacylglycerolsn-glycerol-3-phosphate 3-phosphatidyltransferase (PGSAAI15), EC 2.7.8.5
   CDP-1,2-dianteisopentadecanoylglycerol (12-methyl-tetradecanoyl, anteiso-C15) + Glycerol 3-phosphate -> CMP + H+ + Phosphatidylglycerophosphate (12-methyl-tetradecanoyl, anteiso-C15)  (cytosol)
   Genes: g.32465.CDS.862 or g.32465.CDS.3793
   MetaNetX MNXR28720

75. anteisopentadecanoyl-CDPdiacylglycerol-serine O-phosphatidyltransferase (PSSAAI15), EC 2.7.8.8
   CDP-1,2-dianteisopentadecanoylglycerol (12-methyl-tetradecanoyl, anteiso-C15) + L-serine -> CMP + H+ + Phosphatidylserine (12-methyl-tetradecanoyl, anteiso-C15)  (cytosol)
   Genes: g.32465.CDS.411
   MetaNetX MNXR28687

76. anteisopentadecanoyl-phosphatidylserine decarboxylase (PSDAI15), EC 4.1.1.65
   H+ + Phosphatidylserine (12-methyl-tetradecanoyl, anteiso-C15) -> CO2 + Phosphatidylethanolamine (12-methyl-tetradecanoyl, anteiso-C15)  (cytosol)
   Genes: g.32465.CDS.596
   MetaNetX MNXR28693

77. anteisoheptadecanoyl-glycerol-3-phosphate O-acyltransferase (G3PATAI17), EC 2.3.1.15
   fa12coa,Anteiso-C17:0 CoA Anteisoheptadecanoyl-CoA + Glycerol 3-phosphate -> 1-anteisoheptadecanoyl-sn-glycerol 3-phosphate (14-methyl-hexadecanoyl, anteiso-C17) + CoA  (cytosol)
   Genes: g.32465.CDS.3868 and g.32465.CDS.4926
   MetaNetX MNXR28663

78. anteisoheptadecanoyl-1-acylglycerol-3-phosphate O-acyltransferase (ACOAAGPATAI17), EC 2.3.1.51
   1-anteisoheptadecanoyl-sn-glycerol 3-phosphate (14-methyl-hexadecanoyl, anteiso-C17) + fa12coa,Anteiso-C17:0 CoA Anteisoheptadecanoyl-CoA -> CoA + 1,2-dianteisoheptadecanoyl-sn-glycerol 3-phosphate (14-methyl-hexadecanoyl, anteiso-C17)  (cytosol)
   Genes: g.32465.CDS.1350 or g.32465.CDS.1109
   MetaNetX MNXR28671

79. anteisoheptadecanoyl-phosphatidate cytidylyltransferase (DASYNAI17), EC 2.7.7.41
   CTP + H+ + 1,2-dianteisoheptadecanoyl-sn-glycerol 3-phosphate (14-methyl-hexadecanoyl, anteiso-C17) -> CDP-1,2-dianteisoheptadecanoylglycerol (14-methyl-hexadecanoyl, anteiso-C17) + Diphosphate  (cytosol)
   Genes: g.32465.CDS.3754
   MetaNetX MNXR80502

80. anteisoheptadecanoyl-CDPdiacylglycerolsn-glycerol-3-phosphate 3-phosphatidyltransferase (PGSAAI17), EC 2.7.8.5
   CDP-1,2-dianteisoheptadecanoylglycerol (14-methyl-hexadecanoyl, anteiso-C17) + Glycerol 3-phosphate -> CMP + H+ + Phosphatidylglycerophosphate (14-methyl-hexadecanoyl, anteiso-C17)  (cytosol)
   Genes: g.32465.CDS.862 or g.32465.CDS.3793
   MetaNetX MNXR28717

81. anteisoheptadecanoyl-Phosphatidylglycerophosphate phosphohydrolase (PGPPAI17), EC 3.1.3.27
   H2O + Phosphatidylglycerophosphate (14-methyl-hexadecanoyl, anteiso-C17) -> Phosphatidylglycerol (14-methyl-hexadecanoyl, anteiso-C17) + phosphate  (cytosol)
   MetaNetX MNXR28723

82. anteisoheptadecanoyl-CDPdiacylglycerol-serine O-phosphatidyltransferase (PSSAAI17), EC 2.7.8.8
   CDP-1,2-dianteisoheptadecanoylglycerol (14-methyl-hexadecanoyl, anteiso-C17) + L-serine -> CMP + H+ + Phosphatidylserine (14-methyl-hexadecanoyl, anteiso-C17)  (cytosol)
   Genes: g.32465.CDS.411
   MetaNetX MNXR28684

83. anteisoheptadecanoyl-phosphatidylserine decarboxylase (PSDAI17), EC 4.1.1.65
   H+ + Phosphatidylserine (14-methyl-hexadecanoyl, anteiso-C17) -> CO2 + Phosphatidylethanolamine (14-methyl-hexadecanoyl, anteiso-C17)  (cytosol)
   Genes: g.32465.CDS.596
   MetaNetX MNXR28690

84. anteisoheptadecanoyl-phosphatidic acid phosphatase (PAAI17P), EC 3.1.3.4
   H2O + 1,2-dianteisoheptadecanoyl-sn-glycerol 3-phosphate (14-methyl-hexadecanoyl, anteiso-C17) -> 1,2-Dianteisoheptadecanoyl-sn-glycerol + phosphate  (cytosol)
   MetaNetX MNXR28696

85. anteisoheptadecanoyl-UDP-glucosyltransferase (monoglucosyl) (AIHDUDPMG)
   1,2-Dianteisoheptadecanoyl-sn-glycerol + UDPglucose <-> H+ + Monoglucosyl-1,2 dianteisoheptadecanoylglycerol + UDP  (cytosol)
   MetaNetX MNXR80529

86. anteisoheptadecanoyl-UDP-glucosyltransferase (diglucosyl) (AIHDUPDG)
   Monoglucosyl-1,2 dianteisoheptadecanoylglycerol + UDPglucose <-> Diglucosyl-1,2 dianteisoheptadecanoylglycerol + H+ + UDP  (cytosol)
   MetaNetX MNXR80520

87. isotetradecanoyl-glycerol-3-phosphate O-acyltransferase (G3PATI14), EC 2.3.1.15
   Glycerol 3-phosphate + H+ + fa1coa,Iso-C14:0 CoA Isotetradecanoyl-CoA -> 1-isotetradecanoyl-sn-glycerol 3-phosphate (12-methyl-tridecanoyl, iso-C14) + CoA  (cytosol)
   Genes: g.32465.CDS.3868 and g.32465.CDS.4926
   MetaNetX MNXR28664

88. isotetradecanoyl-1-acylglycerol-3-phosphate O-acyltransferase (ACOAAGPATI14), EC 2.3.1.51
   1-isotetradecanoyl-sn-glycerol 3-phosphate (12-methyl-tridecanoyl, iso-C14) + fa1coa,Iso-C14:0 CoA Isotetradecanoyl-CoA -> CoA + H+ + 1,2-diisotetradecanoyl-sn-glycerol 3-phosphate (12-methyl-tridecanoyl, iso-C14)  (cytosol)
   Genes: g.32465.CDS.1109 or g.32465.CDS.1350
   MetaNetX MNXR28673

89. isotetradecanoyl-phosphatidate cytidylyltransferase (DASYNI14), EC 2.7.7.41
   CTP + H+ + 1,2-diisotetradecanoyl-sn-glycerol 3-phosphate (12-methyl-tridecanoyl, iso-C14) -> CDP-1,2-diisotetradecanoylglycerol (12-methyl-tridecanoyl, iso-C14) + Diphosphate  (cytosol)
   Genes: g.32465.CDS.3754
   MetaNetX MNXR80503

90. isotetradecanoyl-CDPdiacylglycerolsn-glycerol-3-phosphate 3-phosphatidyltransferase (PGSAI14), EC 2.7.8.5
   CDP-1,2-diisotetradecanoylglycerol (12-methyl-tridecanoyl, iso-C14) + Glycerol 3-phosphate -> CMP + H+ + Phosphatidylglycerophosphate (12-methyltridecanoyl, iso-C14)  (cytosol)
   Genes: g.32465.CDS.3793 or g.32465.CDS.862
   MetaNetX MNXR28718

91. isotetradecanoyl-CDPdiacylglycerol-serine O-phosphatidyltransferase (PSSAI14), EC 2.7.8.8
   CDP-1,2-diisotetradecanoylglycerol (12-methyl-tridecanoyl, iso-C14) + L-serine -> CMP + H+ + Phosphatidylserine (12-methyl-tridecanoyl, iso-C14)  (cytosol)
   Genes: g.32465.CDS.411
   MetaNetX MNXR28685

92. isotetradecanoyl-phosphatidylserine decarboxylase (PSDI14), EC 4.1.1.65
   H+ + Phosphatidylserine (12-methyl-tridecanoyl, iso-C14) -> CO2 + Phosphatidylethanolamine (12-methyl-tridecanoyl, iso-C14)  (cytosol)
   Genes: g.32465.CDS.596
   MetaNetX MNXR28691

93. isopentadecanoyl-glycerol-3-phosphate O-acyltransferase (G3PATI15), EC 2.3.1.15
   Glycerol 3-phosphate + H+ + fa3coa,Iso-C15:0 CoA Isopentadecanoyl-CoA -> 1-isopentadecanoyl-sn-glycerol 3-phosphate (13-methyl-tetradecanoyl, iso-C15) + CoA  (cytosol)
   Genes: g.32465.CDS.3868 and g.32465.CDS.4926
   MetaNetX MNXR28665

94. isopentadecanoyl-1-acylglycerol-3-phosphate O-acyltransferase (ACOAAGPATI15), EC 2.3.1.51
   1-isopentadecanoyl-sn-glycerol 3-phosphate (13-methyl-tetradecanoyl, iso-C15) + fa3coa,Iso-C15:0 CoA Isopentadecanoyl-CoA -> CoA + H+ + 1,2-diisopentadecanoyl-sn-glycerol 3-phosphate (13-methyl-tetradecanoyl, iso-C15)  (cytosol)
   Genes: g.32465.CDS.1109 or g.32465.CDS.1350
   MetaNetX MNXR28674

95. isopentadecanoyl-phosphatidate cytidylyltransferase (DASYNI15), EC 2.7.7.41
   CTP + H+ + 1,2-diisopentadecanoyl-sn-glycerol 3-phosphate (13-methyl-tetradecanoyl, iso-C15) -> CDP-1,2-diisopentadecanoylglycerol (13-methyl-tetradecanoyl, iso-C15) + Diphosphate  (cytosol)
   Genes: g.32465.CDS.3754
   MetaNetX MNXR80504

96. isopentadecanoyl-CDPdiacylglycerolsn-glycerol-3-phosphate 3-phosphatidyltransferase (PGSAI15), EC 2.7.8.5
   CDP-1,2-diisopentadecanoylglycerol (13-methyl-tetradecanoyl, iso-C15) + Glycerol 3-phosphate -> CMP + H+ + Phosphatidylglycerophosphate (13-methyltetradecanoyl, iso-C15)  (cytosol)
   Genes: g.32465.CDS.3793 or g.32465.CDS.862
   MetaNetX MNXR28719

97. isopentadecanoyl-CDPdiacylglycerol-serine O-phosphatidyltransferase (PSSAI15), EC 2.7.8.8
   CDP-1,2-diisopentadecanoylglycerol (13-methyl-tetradecanoyl, iso-C15) + L-serine -> CMP + H+ + Phosphatidylserine (13-methyl-tetradecanoyl, iso-C15)  (cytosol)
   Genes: g.32465.CDS.411
   MetaNetX MNXR28686

98. isopentadecanoyl-phosphatidylserine decarboxylase (PSDI15), EC 4.1.1.65
   H+ + Phosphatidylserine (13-methyl-tetradecanoyl, iso-C15) -> CO2 + Phosphatidylethanolamine (13-methyl-tetradecanoyl, iso-C15)  (cytosol)
   Genes: g.32465.CDS.596
   MetaNetX MNXR28692

99. isohexadecanoyl-glycerol-3-phosphate O-acyltransferase (G3PATI16), EC 2.3.1.15
   Glycerol 3-phosphate + H+ + fa6coa,Iso-C16:0 CoA Isohexadecanoyl-CoA -> 1-isohexadecanoyl-sn-glycerol 3-phosphate (14-methyl-pentadecanoyl, iso-C16) + CoA  (cytosol)
   Genes: g.32465.CDS.4926 and g.32465.CDS.3868
   MetaNetX MNXR28667

100. isohexadecanoyl-1-acylglycerol-3-phosphate O-acyltransferase (ACOAAGPATI16), EC 2.3.1.51
   1-isohexadecanoyl-sn-glycerol 3-phosphate (14-methyl-pentadecanoyl, iso-C16) + fa6coa,Iso-C16:0 CoA Isohexadecanoyl-CoA -> CoA + H+ + 1,2-diisohexadecanoyl-sn-glycerol 3-phosphate (14-methyl-pentadecanoyl, iso-C16)  (cytosol)
   Genes: g.32465.CDS.1109 or g.32465.CDS.1350
   MetaNetX MNXR28676

101. isohexadecanoyl-phosphatidate cytidylyltransferase (DASYNI16), EC 2.7.7.41
   CTP + H+ + 1,2-diisohexadecanoyl-sn-glycerol 3-phosphate (14-methyl-pentadecanoyl, iso-C16) -> CDP-1,2-diisohexadecanoylglycerol (14-methyl-pentadecanoyl, iso-C16) + Diphosphate  (cytosol)
   Genes: g.32465.CDS.3754
   MetaNetX MNXR80506

102. isohexadecanoyl-CDPdiacylglycerolsn-glycerol-3-phosphate 3-phosphatidyltransferase (PGSAI16), EC 2.7.8.5
   CDP-1,2-diisohexadecanoylglycerol (14-methyl-pentadecanoyl, iso-C16) + Glycerol 3-phosphate -> CMP + H+ + Phosphatidylglycerophosphate (14-methylpentadecanoyl, iso-C16)  (cytosol)
   Genes: g.32465.CDS.3793 or g.32465.CDS.862
   MetaNetX MNXR28721

103. isohexadecanoyl-CDPdiacylglycerol-serine O-phosphatidyltransferase (PSSAI16), EC 2.7.8.8
   CDP-1,2-diisohexadecanoylglycerol (14-methyl-pentadecanoyl, iso-C16) + L-serine -> CMP + H+ + Phosphatidylserine (14-methyl-pentadecanoyl, iso-C16)  (cytosol)
   Genes: g.32465.CDS.411
   MetaNetX MNXR28688

104. isohexadecanoyl-phosphatidylserine decarboxylase (PSDI16), EC 4.1.1.65
   H+ + Phosphatidylserine (14-methyl-pentadecanoyl, iso-C16) -> CO2 + Phosphatidylethanolamine (14-methyl-pentadecanoyl, iso-C16)  (cytosol)
   Genes: g.32465.CDS.596
   MetaNetX MNXR28694

105. isoheptadecanoyl-glycerol-3-phosphate O-acyltransferase (G3PATI17), EC 2.3.1.15
   Glycerol 3-phosphate + fa11coa, Iso-C17:0 CoA Isoheptadecanoyl-CoA -> 1-isoheptadecanoyl-sn-glycerol 3-phosphate (15-methyl-hexadecanoyl, iso-C17) + CoA  (cytosol)
   Genes: g.32465.CDS.3868 and g.32465.CDS.4926
   MetaNetX MNXR28662

106. isoheptadecanoyl-1-acylglycerol-3-phosphate O-acyltransferase (ACOAAGPATI17), EC 2.3.1.51
   1-isoheptadecanoyl-sn-glycerol 3-phosphate (15-methyl-hexadecanoyl, iso-C17) + fa11coa, Iso-C17:0 CoA Isoheptadecanoyl-CoA -> CoA + 1,2-diisoheptadecanoyl-sn-glycerol 3-phosphate (15-methyl-hexadecanoyl, iso-C17)  (cytosol)
   Genes: g.32465.CDS.1109 or g.32465.CDS.1350
   MetaNetX MNXR28672

107. isoheptadecanoyl-phosphatidate cytidylyltransferase (DASYNI17), EC 2.7.7.41
   CTP + H+ + 1,2-diisoheptadecanoyl-sn-glycerol 3-phosphate (15-methyl-hexadecanoyl, iso-C17) -> CDP-1,2-diisoheptadecanoylglycerol (15-methyl-hexadecanoyl, iso-C17) + Diphosphate  (cytosol)
   Genes: g.32465.CDS.3754
   MetaNetX MNXR80501

108. isoheptadecanoyl-CDPdiacylglycerolsn-glycerol-3-phosphate 3-phosphatidyltransferase (PGSAI17), EC 2.7.8.5
   CDP-1,2-diisoheptadecanoylglycerol (15-methyl-hexadecanoyl, iso-C17) + Glycerol 3-phosphate -> CMP + H+ + Phosphatidylglycerophosphate (15-methyl-hexadecanoyl, iso-C17)  (cytosol)
   Genes: g.32465.CDS.862 or g.32465.CDS.3793
   MetaNetX MNXR28716

109. isoheptadecanoyl-Phosphatidylglycerophosphate phosphohydrolase (PGPPI17), EC 3.1.3.27
   H2O + Phosphatidylglycerophosphate (15-methyl-hexadecanoyl, iso-C17) -> Phosphatidylglycerol (15-methyl-hexadecanoyl, iso-C17) + phosphate  (cytosol)
   MetaNetX MNXR28722

110. isoheptadecanoyl-CDPdiacylglycerol-serine O-phosphatidyltransferase (PSSAI17), EC 2.7.8.8
   CDP-1,2-diisoheptadecanoylglycerol (15-methyl-hexadecanoyl, iso-C17) + L-serine -> CMP + H+ + Phosphatidylserine (15-methyl-hexadecanoyl, iso-C17)  (cytosol)
   Genes: g.32465.CDS.411
   MetaNetX MNXR28683

111. isoheptadecanoyl-phosphatidylserine decarboxylase (PSDI17), EC 4.1.1.65
   H+ + Phosphatidylserine (15-methyl-hexadecanoyl, iso-C17) -> CO2 + Phosphatidylethanolamine (15-methyl-hexadecanoyl, iso-C17)  (cytosol)
   Genes: g.32465.CDS.596
   MetaNetX MNXR28689

112. isoheptadecanoyl-phosphatidic acid phosphatase (PAI17P), EC 3.1.3.4
   H2O + 1,2-diisoheptadecanoyl-sn-glycerol 3-phosphate (15-methyl-hexadecanoyl, iso-C17) -> 1,2-Diisoheptadecanoyl-sn-glycerol + phosphate  (cytosol)
   MetaNetX MNXR28695

113. glycerol-3-phosphate cytidylyltransferase (G3PCT), EC 2.7.7.39
   CTP + Glycerol 3-phosphate + H+ -> CDPglycerol + Diphosphate  (cytosol)
   Genes: g.32465.CDS.2706
   MetaNetX MNXR99874

114. glycerol-3-phosphate dehydrogenase (NADP) (G3PD2), EC 1.1.1.94
   Glycerol 3-phosphate + NADP+ -> Dihydroxyacetone phosphate + H+ + NADPH  (cytosol)
   Genes: g.32465.CDS.3597 or g.32465.CDS.3597
   Rhea 11099; KEGG R00844; MetaNetX MNXR99877

115. glycerol 3 phosphate dehydrogenase FAD irreversible (G3PD8i)
   FAD + Glycerol 3-phosphate -> Dihydroxyacetone phosphate + FADH2  (cytosol)
   Genes: g.32465.CDS.5549 or g.32465.CDS.2134

116. Phosphatidylserine syntase (n-C18:0) (PSSA180), EC 2.7.8.8
   CDP-1,2-dioctadecanoylglycerol + L-serine -> CMP + H+ + phosphatidylserine (dioctadecanoyl, n-C18:0)  (cytosol)
   Genes: g.32465.CDS.411
   MetaNetX MNXR69817

117. Phosphatidylserine decarboxylase (n-C18:0) (PSD180), EC 4.1.1.65
   H+ + phosphatidylserine (dioctadecanoyl, n-C18:0) -> CO2 + phosphatidylethanolamine (dioctadecanoyl, n-C18:0)  (cytosol)
   Genes: g.32465.CDS.596
   MetaNetX MNXR69806

118. Glycerophosphodiester Phosphodiesterase (Glycerophosphocholine) (GPDDA1), EC 3.1.4.2, 3.1.4.46
   sn-Glycero-3-phosphocholine + H2O -> Choline + Glycerol 3-phosphate + H+  (cytosol)
   Genes: g.32465.CDS.2112 or g.32465.CDS.1908 or g.32465.CDS.1090
   Rhea 16064; KEGG R01030; MetaNetX MNXR100410

119. Glycerophosphodiester phosphodiesterase (Glycerophosphoethanolamine) (GPDDA2), EC 3.1.4.46
   sn-Glycero-3-phosphoethanolamine + H2O -> Ethanolamine + Glycerol 3-phosphate + H+  (cytosol)
   Genes: g.32465.CDS.1908 or g.32465.CDS.1090 or g.32465.CDS.2112
   MetaNetX MNXR2803

120. Glycerophosphodiester phosphodiesterase (Glycerophosphoglycerol) (GPDDA4), EC 3.1.4.46
   Glycerophosphoglycerol + H2O -> Glycerol 3-phosphate + Glycerol + H+  (cytosol)
   Genes: g.32465.CDS.2112 or g.32465.CDS.1908 or g.32465.CDS.1090
   MetaNetX MNXR69183

121. Phosphoethanolamine Cytidyltransferase (PETHCT), EC 2.7.7.14
   CTP + O-phosphonatoethanaminium(1-) + H+ -> CDP-ethanolamine(1-) + Diphosphate  (cytosol)
   Genes: g.32465.CDS.4226
   Rhea 24595; KEGG R02038; MetaNetX MNXR102498